One subsystem of Arnold2014_fum2_Cold_Loopless_tpt1 (HAHerrmann/FluxSamplingCol0Fum2), a genome-scale metabolic model of Arabidopsis thaliana: 5 reactions and 16 genes.

1. iCit dehydrogenase, EC 1.1.1.41
   Nicotinamide adenine dinucleotide + Isocitrate => alpha-Ketoglutarate, 2-Oxoglutarate + Nicotinamide adenine dinucleotide - reduced + CO2, carbon dioxide  (mitochondrion)
   Genes: (IDH1 or IDH2 or IDH-III) and (IDH-V or IDH-VI) Closed in the default model.

2. KG dehydrogenase, EC 1.2.4.2
   Lipoamide + alpha-Ketoglutarate, 2-Oxoglutarate + H+, proton => CO2, carbon dioxide + Succinyldihydrolipoamide  (mitochondrion)
   Genes: 2*(AT5G65750 or AT3G55410) Closed in the default model.

3. DHL succinyltransferase, EC 2.3.1.61
   Succinyldihydrolipoamide + Coenzyme A => Succinyl-CoA + Dihydrolipoamide  (mitochondrion)
   Genes: 3*(AT5G55070 or AT4G26910) Closed in the default model.

4. SCA-CoA ligase, EC 6.2.1.5
   Adenosine diphosphate + Orthophosphate + Succinyl-CoA => Coenzyme A + Succinate + Adenosine triphosphate  (mitochondrion)
   Genes: (AT5G08300 or AT5G23250) and AT2G20420 Closed in the default model.

5. Fum hydratase, EC 4.2.1.2
   Fumarate + H2O, water => Malate  (mitochondrion)
   Genes: FUM1 or FUM2 Closed in the default model.

Subsystem: tricarboxylic acid cycle